AGORA2 Escherichia coli TW10119: NAD metabolism
Organism: Escherichia coli TW10119
18 reactions and 16 genes.

- L-aspartate + H2O + O2 -> Hydrogen peroxide + Ammonium + Oxaloacetate in the cytosol. L-aspartate oxidase (EC 1.4.3.16), encoded by ECTW10119_RS07950. MetaNetX MNXR81763.
- L-aspartate + Fumarate -> H+ + Iminoaspartate + Succinate in the cytosol. L-aspartate oxidase (EC 1.4.3.16), no gene assigned.
- Dihydroxyacetone phosphate + Iminoaspartate -> 2 H2O + phosphate + quinolinate(2-) in the cytosol. quinolinate synthase (EC 4.1.99.-), encoded by 1005522.3.1278.peg. MetaNetX MNXR84092.
- 2 H+ + 5-Phospho-alpha-D-ribose 1-diphosphate + quinolinate(2-) -> CO2 + Nicotinate D-ribonucleotide + Diphosphate in the cytosol. Nicotinate-Nucleotide Diphosphorylase (Carboxylating) (EC 2.4.2.19), encoded by 1005522.3.479.peg. Rhea 12736; KEGG R03348; MetaNetX MNXR101980.
- ATP + H+ + Nicotinate D-ribonucleotide -> Deamino-NAD+ + Diphosphate in the cytosol. Nicotinate-Nucleotide Adenylyltransferase (EC 2.7.7.1, 2.7.7.18), encoded by 1005522.3.1165.peg. Rhea 22863; KEGG R03005; MetaNetX MNXR101978.
- ATP + Deamino-NAD+ + Ammonium -> AMP + H+ + NAD+ + Diphosphate in the cytosol. NAD synthase (nh3) (EC 6.3.1.5, 6.3.5.1), encoded by 1005522.3.2731.peg. Rhea 21191; KEGG R00189; MetaNetX MNXR101897.
- 5,6-Dimethylbenzimidazole + Nicotinate D-ribonucleotide -> N1-(5-Phospho-alpha-D-ribosyl)-5,6-dimethylbenzimidazole + H+ + Nicotinate in the cytosol. Nicotinate-nucleotide dimethylbenzimidazole phosphoribosyltransferase (EC 2.4.2.21), encoded by ECTW10119_RS11815. MetaNetX MNXR3837.
- H+ + Nicotinate + 5-Phospho-alpha-D-ribose 1-diphosphate -> Nicotinate D-ribonucleotide + Diphosphate in the cytosol. NAPRTase (EC 2.4.2.11), encoded by ECTW10119_RS18500. MetaNetX MNXR101910.
- H2O + Nicotinate D-ribonucleotide -> Nicotinate D-ribonucleoside + phosphate in the cytosol. Nicotinate D-Ribonucleotide Phosphohydrolase (EC 3.1.3.-, 3.1.3.5), encoded by ECTW10119_RS21335. Rhea 30938; KEGG R03346; MetaNetX MNXR102027.
- H+ + Nicotinate + alpha-D-Ribose 1-phosphate <-> Nicotinate D-ribonucleoside + phosphate in the cytosol. nucleotide phosphatase (EC 2.4.2.1), encoded by ECTW10119_RS23940. MetaNetX MNXR3856.
- L-aspartate + O2 -> Hydrogen peroxide + H+ + Iminoaspartate in the cytosol. L-aspartate oxidase (EC 1.4.3.16), encoded by 1005522.3.3950.peg. MetaNetX MNXR81767.
- ATP + NAD+ -> ADP + H+ + NADP+ in the cytosol. NAD Kinase (EC 2.7.1.23), encoded by ECTW10119_RS07765. Rhea 18632; KEGG R00104; MetaNetX MNXR101882.
- dTTP + NAD+ -> dTDP + H+ + NADP+ in the cytosol. NAD kinase (dTTP) (EC 2.7.1.23), encoded by ECTW10119_RS07765. MetaNetX MNXR94325.
- ATP + H+ + NMN -> NAD+ + Diphosphate in the cytosol. nicotinamide-nucleotide adenylyltransferase (EC 2.7.7.1, 2.7.7.18), encoded by ECTW10119_RS23915. Rhea 21363; KEGG R00137; MetaNetX MNXR95841.
- ADP + H+ + NMN -> ATP + N-Ribosylnicotinamide in the cytosol. NMN phosphatase (EC 3.1.3.2), encoded by ECTW10119_RS23915. MetaNetX MNXR4644.
- phosphate + N-Ribosylnicotinamide <-> H+ + Nicotinamide + alpha-D-Ribose 1-phosphate in the cytosol. Purine-Nucleoside Phosphorylase (EC 2.4.2.-, 2.4.2.1), encoded by ECTW10119_RS23940. KEGG R02294; MetaNetX MNXR103048.
- H2O + Nicotinamide -> Nicotinate + Ammonium in the cytosol. nicotinamidase (EC 3.5.1.19), encoded by ECTW10119_RS13200. MetaNetX MNXR83458.
- NAD+ + NADPH <-> NADH + NADP+ in the cytosol. NAD(P) transhydrogenase (B-specific) (EC 1.6.1.1), encoded by ECTW10119_RS00520 or ECTW10119_RS14020 or ECTW10119_RS14025. MetaNetX MNXR3771.